blankName (QuantitativeBiology/ai-hackathon-humangem): Transport reactions (part 10 of 19)
Organism: Homo sapiens
4157 reactions and 563 genes.

1641. MAR00170
   heptylic acid [extracellular] ⇌ heptylic acid [cytosol]
   Genes: SLC27A6 or FABP3 or SLC27A1 or CD36 or SLC27A3 or FABP2 or FABP1 or FABP7 or FABP5 or SLC27A4 or FABP6 or FABP4 or FABP12 or FABP9

1642. MAR00167
   hexanoic acid [extracellular] ⇌ hexanoic acid [cytosol]
   Genes: SLC27A6 or FABP3 or SLC27A1 or CD36 or SLC27A3 or FABP2 or FABP1 or FABP7 or FABP5 or SLC27A4 or FABP6 or FABP4 or FABP12 or FABP9

1643. Transport of Hexanoate (N-C6:0), Mitochondrial
   hexanoic acid [mitochondria] ⇌ hexanoic acid [cytosol]

1644. Transport of Hexanoate (N-C6:0), Peroxisome
   hexanoic acid [peroxisome] ⇌ hexanoic acid [cytosol]

1645. MAR00176
   nonanoic acid [extracellular] ⇌ nonanoic acid [cytosol]
   Genes: SLC27A6 or FABP3 or SLC27A1 or CD36 or SLC27A3 or FABP2 or FABP1 or FABP7 or FABP5 or SLC27A4 or FABP6 or FABP4 or FABP12 or FABP9

1646. MAR00173
   octanoic acid [extracellular] ⇌ octanoic acid [cytosol]
   Genes: SLC27A6 or FABP3 or SLC27A1 or CD36 or SLC27A3 or FABP2 or FABP1 or FABP7 or FABP5 or SLC27A4 or FABP6 or FABP4 or FABP12 or FABP9

1647. MAR00183
   undecylic acid [extracellular] ⇌ undecylic acid [cytosol]
   Genes: SLC27A6 or FABP3 or SLC27A1 or CD36 or SLC27A3 or FABP2 or FABP1 or FABP7 or FABP5 or SLC27A4 or FABP6 or FABP4 or FABP12 or FABP9

1648. MAR00164
   valeric acid [extracellular] ⇌ valeric acid [cytosol]
   Genes: SLC27A6 or FABP3 or SLC27A1 or CD36 or SLC27A3 or FABP2 or FABP1 or FABP7 or FABP5 or SLC27A4 or FABP6 or FABP4 or FABP12 or FABP9

1649. MAR00019
   cholesterol-ester pool [extracellular] → cholesterol-ester pool [lysosome]
   Genes: SCARB1

1650. MAR03597
   cholesterol-ester pool [lysosome] → cholesterol-ester pool [endoplasmic reticulum]

1651. MAR00020
   cholesterol-ester pool [cytosol] ⇌ cholesterol-ester pool [endoplasmic reticulum]

1652. MAR00440, EC 1.14.99.1
   (3R)-phytanic acid [extracellular] ⇌ (3R)-phytanic acid [cytosol]

1653. MAR03478
   (3R)-phytanic acid [cytosol] → (3R)-phytanic acid [peroxisome]

1654. MAR00470
   ATP [cytosol] + bile-PC pool [cytosol] + H2O [cytosol] → ADP [cytosol] + bile-PC pool [extracellular] + H+ [cytosol] + Pi [cytosol]
   Genes: ABCB4
   Evidence: PMID 12663868, 16622704, 17404808

1655. MAR00770
   glucosylceramide pool [cytosol] ⇌ glucosylceramide pool [extracellular]
   Genes: GLTP

1656. Endocytosis of Glucosylceramide
   ATP [Golgi apparatus] + glucosylceramide pool [extracellular] + H2O [Golgi apparatus] → ADP [Golgi apparatus] + glucosylceramide pool [Golgi apparatus] + H+ [Golgi apparatus] + Pi [Golgi apparatus]

1657. MAR08146
   glucosylceramide pool [cytosol] ⇌ glucosylceramide pool [Golgi apparatus]
   Genes: CERT1

1658. Vesicle Transport of Glucosylceramide from Golgi to Extracellular
   glucosylceramide pool [Golgi apparatus] → glucosylceramide pool [extracellular]

1659. Endocytosis of Glucosylceramide
   ATP [lysosome] + glucosylceramide pool [extracellular] + H2O [lysosome] → ADP [lysosome] + glucosylceramide pool [lysosome] + H+ [lysosome] + Pi [lysosome]

1660. MAR00769
   glucosylceramide pool [cytosol] ⇌ glucosylceramide pool [lysosome]

1661. MAR00782
   sphingosine-1-phosphate [cytosol] ⇌ sphingosine-1-phosphate [extracellular]

1662. MAR03858
   D-lactate [extracellular] + H+ [extracellular] → D-lactate [cytosol] + H+ [cytosol]
   Genes: SLC16A8 or SLC16A6 or SLC16A7 or SLC16A3 or SLC16A1 or SLC16A4 or SLC16A5

1663. MAR08513
   D-lactate [cytosol] + H+ [cytosol] ⇌ D-lactate [mitochondria] + H+ [mitochondria]
   Genes: SLC16A1

1664. MAR03959
   O2- [cytosol] ⇌ O2- [extracellular]

1665. ATP phosphohydrolase
   ATP + H2O → ADP + H+ + Pi  (cytosol)

1666. MAR04062
   pyridoxal [cytosol] ⇌ pyridoxal [extracellular]
   Evidence: PMID 14977409, 4469603

1667. MAR04063
   pyridoxal-phosphate [cytosol] ⇌ pyridoxal-phosphate [extracellular]
   Evidence: PMID 14977409

1668. MAR04249
   xanthurenate [cytosol] ⇌ xanthurenate [extracellular]
   Evidence: PMID 18124509, 6027578

1669. MAR04432
   methylimidazoleacetic acid [cytosol] ⇌ methylimidazoleacetic acid [extracellular]

1670. MAR04847
   adenine [cytosol] ⇌ adenine [extracellular]
   Genes: SLC29A2
   Evidence: PMID 12838422, 168203, 3728675, 8438778, 12006583, 14747464, 16595656, 17187757, 17279066, 6778226, 7479738, 7419607, 1260500

1671. MAR04873
   NH3 [cytosol] ⇌ NH3 [extracellular]
   Genes: RHAG
   Evidence: PMID 3888072

1672. MAR04882
   uracil [cytosol] ⇌ uracil [extracellular]
   Genes: SLC29A2
   Evidence: PMID 12838422, 168203, 3728675, 8438778, 12006583, 14747464, 16595656, 17187757, 17279066, 6778226, 7479738, 7419607, 1260500

1673. MAR04885
   H2O [cytosol] ⇌ H2O [extracellular]
   Genes: AQP6 or SLC5A1 or AQP8 or AQP10 or AQP5 or AQP7 or AQP3 or AQP2 or AQP4 or AQP1
   Evidence: PMID 3888072, 4684694

1674. MAR04896
   O2 [cytosol] ⇌ O2 [extracellular]

1675. MAR04910
   3 Na+ [extracellular] + Pi [extracellular] → 3 Na+ [cytosol] + Pi [cytosol]
   Genes: SLC17A2 or SLC17A3 or SLC17A1 or SLC34A1 or SLC17A4 or SLC34A2 or SLC20A1 or SLC20A2
   Evidence: PMID 12750889, 12759754, 12806205, 12811560

1676. MAR04912
   2 Na+ [extracellular] + Pi [extracellular] → 2 Na+ [cytosol] + Pi [cytosol]
   Genes: SLC20A1 or SLC20A2 or SLC34A3

1677. MAR04919
   CO2 [cytosol] ⇌ CO2 [extracellular]
   Evidence: PMID 3888072, 911815

1678. MAR04938
   3 Na+ [extracellular] + succinate [extracellular] → 3 Na+ [cytosol] + succinate [cytosol]
   Genes: SLC13A3
   Evidence: PMID 12739168, 12915942

1679. MAR04939
   2 Na+ [extracellular] + succinate [extracellular] → 2 Na+ [cytosol] + succinate [cytosol]
   Genes: SLC13A2

1680. MAR04948
   acetaldehyde [cytosol] ⇌ acetaldehyde [extracellular]

1681. MAR04949
   urea [cytosol] ⇌ urea [extracellular]
   Genes: AQP9 or SLC14A2 or SLC14A1
   Evidence: PMID 10505683, 10747366, 11546670, 12571750, 12856182, 8514890, 9124577

1682. MAR08861
   H2O [cytosol] + urea [cytosol] ⇌ H2O [extracellular] + urea [extracellular]
   Genes: SLC14A2 or SLC14A1

1683. MAR04969
   nicotinamide [cytosol] ⇌ nicotinamide [extracellular]
   Evidence: PMID 17928533

1684. MAR04980
   thymine [cytosol] ⇌ thymine [extracellular]
   Genes: SLC29A2
   Evidence: PMID 12838422, 168203, 3728675, 8438778, 12006583, 14747464, 16595656, 17187757, 17279066, 6778226, 7479738, 7419607, 1260500

1685. MAR04985
   guanine [cytosol] ⇌ guanine [extracellular]
   Genes: SLC29A2
   Evidence: PMID 12838422, 168203, 3728675, 8438778, 12006583, 14747464, 16595656, 17187757, 17279066, 6778226, 7479738, 7419607, 1260500

1686. MAR04990
   H2S [cytosol] ⇌ H2S [extracellular]

1687. MAR04993
   pyridoxine [cytosol] ⇌ pyridoxine [extracellular]
   Evidence: PMID 14977409

1688. MAR04994
   spermidine [cytosol] ⇌ spermidine [extracellular]
   Genes: SLC22A1
   Evidence: PMID 1526979

1689. MAR04996
   glucosamine [extracellular] → glucosamine [cytosol]
   Genes: SLC2A1 or SLC2A2 or SLC2A4
   Evidence: PMID 12750891

1690. MAR05000
   ethanol [cytosol] ⇌ ethanol [extracellular]

1691. MAR05002
   ribitol [cytosol] ⇌ ribitol [extracellular]
   Evidence: PMID 15234337

1692. MAR05005
   bilirubin [extracellular] + Na+ [extracellular] → bilirubin [cytosol] + Na+ [cytosol]
   Genes: CP
   Evidence: PMID 11023036, 1554704, 18021224, 4553030, 8725559

1693. MAR05009
   NO [cytosol] ⇌ NO [extracellular]

1694. MAR05010
   pyridoxamine [cytosol] ⇌ pyridoxamine [extracellular]
   Evidence: PMID 14977409

1695. MAR05011
   methylglyoxal [cytosol] ⇌ methylglyoxal [extracellular]

1696. MAR05020
   D-3-amino-isobutanoate [cytosol] → D-3-amino-isobutanoate [extracellular]

1697. MAR05023
   NH4+ [cytosol] ⇌ NH4+ [extracellular]
   Genes: RHAG

1698. MAR05198
   albumin [cytosol] ⇌ albumin [extracellular]
   Evidence: PMID 15843442, 2396980, 3578517, 9160046

1699. MAR05197
   albumin [extracellular] → albumin [lysosome]
   Evidence: PMID 15843442, 2396980, 3578517, 9160046

1700. MAR05200
   antichymotrypsin [cytosol] ⇌ antichymotrypsin [extracellular]

1701. MAR05199
   antichymotrypsin [extracellular] → antichymotrypsin [lysosome]

1702. MAR05202
   antitrypsin [cytosol] ⇌ antitrypsin [extracellular]
   Evidence: PMID 12023832, 15843442, 2396980, 3578517, 7544533, 9160046

1703. MAR05201
   antitrypsin [extracellular] → antitrypsin [lysosome]
   Evidence: PMID 12023832, 15843442, 2396980, 3578517, 7544533, 9160046

1704. MAR05206
   apoA1 [cytosol] ⇌ apoA1 [extracellular]
   Evidence: PMID 15976321, 16680030

1705. MAR05204
   apoA1 [extracellular] → apoA1 [lysosome]
   Evidence: PMID 12006608

1706. MAR05213
   fibrinogen [cytosol] ⇌ fibrinogen [extracellular]
   Evidence: PMID 10766195, 11460506, 18676163, 2695254

1707. MAR05212
   fibrinogen [extracellular] → fibrinogen [lysosome]
   Evidence: PMID 10766195, 11460506, 18676163, 2695254

1708. MAR05215
   haptoglobin [cytosol] ⇌ haptoglobin [extracellular]

1709. MAR05214
   haptoglobin [extracellular] → haptoglobin [lysosome]

1710. MAR05216
   plasminogen [cytosol] ⇌ plasminogen [extracellular]

1711. MAR05217
   plasminogen [extracellular] → plasminogen [lysosome]

1712. MAR05219
   prothrombin [cytosol] ⇌ prothrombin [extracellular]

1713. MAR05218
   prothrombin [extracellular] → prothrombin [lysosome]

1714. MAR05221
   MAM00186c [cytosol] ⇌ MAM00186e [extracellular]

1715. MAR05220
   MAM00186e [extracellular] → MAM00186l [lysosome]

1716. MAR05231
   LPL [cytosol] ⇌ LPL [extracellular]

1717. MAR05232
   HDL remnant [extracellular] → HDL remnant [lysosome]

1718. MAR05236
   HDL [endoplasmic reticulum] → HDL [extracellular]

1719. MAR05237
   LDL remnant [extracellular] → LDL remnant [lysosome]

1720. MAR05240
   LDL [endoplasmic reticulum] → LDL [extracellular]

1721. MAR05246
   chylomicron remnant [extracellular] → chylomicron remnant [lysosome]
   Genes: LDLR

1722. MAR05296
   methanol [cytosol] ⇌ methanol [extracellular]

1723. MAR05303
   ATP [cytosol] ⇌ ATP [extracellular]
   Evidence: PMID 10913128, 11147574, 11557556, 12269403, 14613890, 15210701, 15958381, 17124168, 179827, 18697206, 3031070, 3244197, 9305892

1724. MAR05429
   ATP [cytosol] + H2O [cytosol] + 2 K+ [extracellular] + 3 Na+ [cytosol] → ADP [cytosol] + H+ [cytosol] + 2 K+ [cytosol] + 3 Na+ [extracellular] + Pi [cytosol]
   Genes: (ATP1B4 and FXYD2 and ATP1A1) or (ATP1A2 and ATP1B2 and FXYD2) or (ATP1A2 and ATP1B3 and FXYD2) or (ATP1B4 and ATP1A3 and FXYD2) or (ATP1A3 and FXYD2 and ATP1B1) or (ATP1A3 and ATP1B2 and FXYD2) or (ATP1B3 and ATP1A3 and FXYD2) or (ATP1B4 and ATP1A4 and FXYD2) or (ATP1A4 and FXYD2 and ATP1B1) or (ATP1B2 and ATP1A4 and FXYD2) or (ATP1B3 and ATP1A4 and FXYD2) or (FXYD2 and ATP1B1 and ATP1A1) or (ATP1B2 and FXYD2 and ATP1A1) or (ATP1B3 and FXYD2 and ATP1A1) or (ATP1A2 and ATP1B4 and FXYD2) or (ATP1A2 and FXYD2 and ATP1B1)
   Evidence: PMID 2835623, 6258180

1725. MAR05430
   H+ [cytosol] + Na+ [extracellular] → H+ [extracellular] + Na+ [cytosol]
   Genes: SLC9A3 or SLC9A1 or SLC9A2 or SLC9A5 or SLC9A4 or SLC9A9

1726. MAR05433
   K+ [cytosol] → K+ [extracellular]
   Genes: (ABCC8 and KCNJ8) or (ABCC9 and KCNJ8) or (ABCC8 and KCNJ11) or (ABCC9 and KCNJ11)

1727. MAR05435
   2 Na+ [extracellular] + taurolithocholate [extracellular] → 2 Na+ [cytosol] + taurolithocholate [cytosol]
   Genes: SLC10A1 or SLC10A2
   Evidence: PMID 11076396, 11819755, 17404808, 6384004

1728. Transprot of Taurolithocholate, Peroxisomal
   taurolithocholate [cytosol] ⇌ taurolithocholate [peroxisome]

1729. MAR05436
   glycolithocholate [extracellular] + 2 Na+ [extracellular] → glycolithocholate [cytosol] + 2 Na+ [cytosol]
   Genes: SLC10A1 or SLC10A2
   Evidence: PMID 11076396, 11819755, 17404808, 6384004

1730. MAR05437
   2 Na+ [extracellular] + tauroursodeoxycholate [extracellular] → 2 Na+ [cytosol] + tauroursodeoxycholate [cytosol]
   Genes: SLC10A1 or SLC10A2
   Evidence: PMID 11076396, 11819755, 17404808, 6384004

1731. MAR05438
   glycoursodeoxycholate [extracellular] + 2 Na+ [extracellular] → glycoursodeoxycholate [cytosol] + 2 Na+ [cytosol]
   Genes: SLC10A1 or SLC10A2
   Evidence: PMID 11076396, 11819755, 17404808, 6384004

1732. MAR05440
   bilirubin [extracellular] → bilirubin [cytosol]
   Evidence: PMID 12883891, 12856180, 11023036, 1554704, 18021224, 4553030, 793184, 8725559, 8781017, 12739169

1733. MAR05442
   ATP [cytosol] + GSH [cytosol] + H2O [cytosol] → ADP [cytosol] + GSH [extracellular] + H+ [cytosol] + Pi [cytosol]
   Genes: ABCC5

1734. MAR05443
   ATP [cytosol] + glutathionyl-leukotriene C4 [cytosol] + H2O [cytosol] → ADP [cytosol] + glutathionyl-leukotriene C4 [extracellular] + H+ [cytosol] + Pi [cytosol]
   Genes: ABCC5

1735. MAR05444
   ATP [cytosol] + H2O [cytosol] + S-glutathionyl-2-4-dinitrobenzene [cytosol] → ADP [cytosol] + H+ [cytosol] + Pi [cytosol] + S-glutathionyl-2-4-dinitrobenzene [extracellular]
   Genes: ABCC5

1736. MAR05445
   ATP [cytosol] + H2O [cytosol] + S-glutathionyl-ethacrynic acid [cytosol] → ADP [cytosol] + H+ [cytosol] + Pi [cytosol] + S-glutathionyl-ethacrynic acid [extracellular]
   Genes: ABCC5

1737. MAR05993
   citrate [extracellular] + H+ [extracellular] → citrate [cytosol] + H+ [cytosol]

1738. MAR05994
   citrate [extracellular] + Na+ [extracellular] → citrate [cytosol] + Na+ [cytosol]
   Genes: SLC13A2 or SLC13A5

1739. MAR05995
   citrate [extracellular] + 2 Na+ [extracellular] → citrate [cytosol] + 2 Na+ [cytosol]
   Genes: SLC13A2

1740. MAR05996
   citrate [extracellular] + 3 Na+ [extracellular] → citrate [cytosol] + 3 Na+ [cytosol]
   Genes: SLC7A6 or SLC13A3
   Evidence: PMID 12739168, 12915942

1741. MAR05997
   citrate [extracellular] + 4 Na+ [extracellular] → citrate [cytosol] + 4 Na+ [cytosol]
   Genes: SLC13A5
   Evidence: PMID 12915942

1742. MAR06057
   Na+ [extracellular] + Pi [extracellular] → Na+ [cytosol] + Pi [cytosol]
   Genes: SLC17A1
   Evidence: PMID 12811560

1743. MAR06247
   prostaglandin F2alpha [extracellular] → prostaglandin F2alpha [cytosol]
   Genes: SLC22A2 or SLC22A3 or SLCO2A1 or SLC22A1
   Evidence: PMID 12883891, 12856180, 11023036, 1554704, 18021224, 4553030, 793184, 8725559, 8781017, 12739169

1744. MAR06266
   prostaglandin D2 [extracellular] → prostaglandin D2 [cytosol]
   Genes: SLCO2A1
   Evidence: PMID 12883891, 12856180, 11023036, 1554704, 18021224, 4553030, 793184, 8725559, 8781017, 12739169

1745. MAR06424
   alpha-tocotrienol [cytosol] ⇌ alpha-tocotrienol [extracellular]

1746. MAR06439
   gamma-tocotrienol [extracellular] → gamma-tocotrienol [cytosol]

1747. MAR06440
   gamma-tocotrienol [cytosol] ⇌ gamma-tocotrienol [endoplasmic reticulum]

1748. MAR06462
   gamma-tocopherol [cytosol] ⇌ gamma-tocopherol [extracellular]

1749. MAR06474
   alpha-tocopherol [cytosol] ⇌ alpha-tocopherol [extracellular]
   Genes: NPC1L1 and SCARB1

1750. MAR06512
   FAD [cytosol] ⇌ FAD [extracellular]
   Genes: MTREX or PHPT1 or MTMR1 or PLPP1 or TRNT1 or MTMR2 or SGPP1 or MTMR6 or PLPP2 or PLPP3 or SGPP2
   Evidence: PMID 14977409, 17466261

1751. MAR06516
   hydrogen-cyanide [cytosol] ⇌ hydrogen-cyanide [extracellular]

1752. MAR06628
   retinol [extracellular] → retinol [cytosol]
   Genes: (RBP1 and STRA6 and RBP4) or (RBP2 and STRA6 and RBP4)

1753. MAR06629
   retinol [cytosol] ⇌ retinol [endoplasmic reticulum]

1754. MAR07109
   benzo[a]pyrene [extracellular] → benzo[a]pyrene [cytosol]

1755. MAR07111
   naphthalene [extracellular] → naphthalene [cytosol]

1756. MAR07113
   aflatoxin B1 [extracellular] → aflatoxin B1 [cytosol]

1757. MAR07115
   trichloroethene [extracellular] → trichloroethene [cytosol]

1758. MAR07117
   bromobenzene [extracellular] → bromobenzene [cytosol]

1759. MAR07119
   7,12-dimethylbenz[a]anthracene [extracellular] → 7,12-dimethylbenz[a]anthracene [cytosol]

1760. MAR07121
   4-(n-nitrosomethylamino)-1-(3-pyridyl)-1-butanone [extracellular] → 4-(n-nitrosomethylamino)-1-(3-pyridyl)-1-butanone [cytosol]

1761. MAR07123
   1-nitronaphthalene [extracellular] → 1-nitronaphthalene [cytosol]

1762. MAR07125
   1,1-dichloroethylene [extracellular] → 1,1-dichloroethylene [cytosol]

1763. MAR07127
   1,2-dibromoethane [extracellular] → 1,2-dibromoethane [cytosol]

1764. MAR07223
   heparan sulfate proteoglycan [Golgi apparatus] → heparan sulfate proteoglycan [extracellular]

1765. MAR07224
   heparan sulfate proteoglycan [extracellular] → heparan sulfate proteoglycan [lysosome]

1766. MAR07253
   xylitol [cytosol] ⇌ xylitol [extracellular]

1767. MAR07372
   keratan sulfate I [Golgi apparatus] → keratan sulfate I [extracellular]

1768. MAR07374
   keratan sulfate I [extracellular] → keratan sulfate I [lysosome]

1769. MAR07453
   keratan sulfate II (core 2-linked) [Golgi apparatus] → keratan sulfate II (core 2-linked) [extracellular]

1770. MAR07454
   keratan sulfate II (core 2-linked) [extracellular] → keratan sulfate II (core 2-linked) [lysosome]

1771. MAR07482
   keratan sulfate II (core 4-linked) [Golgi apparatus] → keratan sulfate II (core 4-linked) [extracellular]

1772. MAR07483
   keratan sulfate II (core 4-linked) [extracellular] → keratan sulfate II (core 4-linked) [lysosome]

1773. MAR07499
   chondroitin sulfate A (GalNAc4S-GlcA) proteoglycan [Golgi apparatus] → chondroitin sulfate A (GalNAc4S-GlcA) proteoglycan [extracellular]
   Genes: SLC29A2

1774. MAR07500
   chondroitin sulfate A (GalNAc4S-GlcA) proteoglycan [extracellular] → chondroitin sulfate A (GalNAc4S-GlcA) proteoglycan [lysosome]

1775. MAR07511
   chondroitin sulfate B - dermatan sulfate (IdoA2S-GalNAc4S) proteoglycan [Golgi apparatus] → chondroitin sulfate B - dermatan sulfate (IdoA2S-GalNAc4S) proteoglycan [extracellular]

1776. MAR07512
   chondroitin sulfate B - dermatan sulfate (IdoA2S-GalNAc4S) proteoglycan [extracellular] → chondroitin sulfate B - dermatan sulfate (IdoA2S-GalNAc4S) proteoglycan [lysosome]

1777. MAR07523
   chondroitin sulfate C (GalNAc6S-GlcA) proteoglycan [Golgi apparatus] → chondroitin sulfate C (GalNAc6S-GlcA) proteoglycan [extracellular]

1778. MAR07524
   chondroitin sulfate C (GalNAc6S-GlcA) proteoglycan [extracellular] → chondroitin sulfate C (GalNAc6S-GlcA) proteoglycan [lysosome]

1779. MAR07539
   chondroitin sulfate D (GlcNAc6S-GlcA2S) proteoglycan [Golgi apparatus] → chondroitin sulfate D (GlcNAc6S-GlcA2S) proteoglycan [extracellular]

1780. MAR07540
   chondroitin sulfate D (GlcNAc6S-GlcA2S) proteoglycan [extracellular] → chondroitin sulfate D (GlcNAc6S-GlcA2S) proteoglycan [lysosome]

1781. MAR07555
   chondroitin sulfate E (GalNAc4,6diS-GlcA) proteoglycan [Golgi apparatus] → chondroitin sulfate E (GalNAc4,6diS-GlcA) proteoglycan [extracellular]

1782. MAR07556
   chondroitin sulfate E (GalNAc4,6diS-GlcA) proteoglycan [extracellular] → chondroitin sulfate E (GalNAc4,6diS-GlcA) proteoglycan [lysosome]

1783. MAR07579
   PA6 [Golgi apparatus] → PA6 [extracellular]

1784. MAR07581
   PA6 [extracellular] → PA6 [lysosome]

1785. MAR07583
   n2m2nmasn [Golgi apparatus] ⇌ n2m2nmasn [extracellular]

1786. MAR07584
   n2m2nmasn [extracellular] → n2m2nmasn [lysosome]

1787. MAR07608
   2-acetyl-1-alkyl-sn-glycero-3-phosphocholine [cytosol] ⇌ 2-acetyl-1-alkyl-sn-glycero-3-phosphocholine [extracellular]

1788. MAR07609
   1-organyl-2-lyso-sn-glycero-3-phosphocholine [cytosol] ⇌ 1-organyl-2-lyso-sn-glycero-3-phosphocholine [extracellular]

1789. MAR07634
   3 5-hydroxy-L-tryptophan [cytosol] + 2 ATP [cytosol] + 2 H2O [cytosol] → 3 5-hydroxy-L-tryptophan [extracellular] + 2 ADP [cytosol] + 2 H+ [cytosol] + 2 Pi [cytosol]
   Genes: SLC18A1 or SLC18A2

1790. MAR07635
   3 adrenaline [cytosol] + 2 ATP [cytosol] + 2 H2O [cytosol] → 2 ADP [cytosol] + 3 adrenaline [extracellular] + 2 H+ [cytosol] + 2 Pi [cytosol]
   Genes: SLC18A1 or SLC18A2

1791. MAR09192
   adrenaline [cytosol] ⇌ adrenaline [extracellular]
   Genes: SLC22A2 or SLC29A4 or SLC22A1

1792. MAR07660
   apoC-lys [cytosol] ⇌ apoC-lys [extracellular]

1793. MAR07679
   1-methylnicotinamide [cytosol] + ATP [cytosol] + H2O [cytosol] → 1-methylnicotinamide [extracellular] + ADP [cytosol] + H+ [cytosol] + Pi [cytosol]

1794. MAR09618
   1-methylnicotinamide [cytosol] ⇌ 1-methylnicotinamide [extracellular]
   Genes: SLC22A2 or SLC22A1

1795. MAR07680
   cys-gly [extracellular] + 2 H+ [extracellular] → cys-gly [cytosol] + 2 H+ [cytosol]
   Genes: SLC15A1 or SLC15A2

1796. MAR07690
   PNP [cytosol] ⇌ PNP [extracellular]

1797. MAR07691
   ATP [cytosol] + cAMP [cytosol] + H2O [cytosol] → ADP [cytosol] + cAMP [extracellular] + H+ [cytosol] + Pi [cytosol]
   Genes: ABCC5 or ABCC11 or ABCC4

1798. MAR07692
   ATP [cytosol] + cGMP [cytosol] + H2O [cytosol] → ADP [cytosol] + cGMP [extracellular] + H+ [cytosol] + Pi [cytosol]
   Genes: ABCC5 or ABCC11 or ABCC4

1799. MAR07735
   heme [cytosol] ⇌ heme [extracellular]
   Genes: SLC46A1
   Evidence: PMID 17129779

1800. MAR07774
   NAD+ [cytosol] → NAD+ [extracellular]

1801. MAR07781
   ADP [cytosol] → ADP [extracellular]

1802. MAR07787
   CTP [cytosol] → CTP [extracellular]

1803. MAR07798
   CO [cytosol] ⇌ CO [extracellular]

1804. MAR07896
   ethanolamine [cytosol] ⇌ ethanolamine [extracellular]

1805. MAR07900
   dITP [cytosol] ⇌ dITP [extracellular]

1806. MAR07901
   hemoglobin [cytosol] ⇌ hemoglobin [extracellular]
   Evidence: PMID 12883891, 12856180, 11023036, 1554704, 18021224, 4553030, 793184, 8725559, 8781017, 12739169

1807. MAR07904
   Na+ [extracellular] + selenate [extracellular] → Na+ [cytosol] + selenate [cytosol]
   Genes: SLC13A1

1808. MAR07905
   ADP-ribose [cytosol] ⇌ ADP-ribose [extracellular]
   Genes: CD38

1809. MAR07906
   dihydroneopterin [cytosol] ⇌ dihydroneopterin [extracellular]

1810. MAR07961
   6beta-hydroxytestosterone [cytosol] ⇌ 6beta-hydroxytestosterone [extracellular]

1811. MAR07964
   ATP [cytosol] + estrone-glucuronide [cytosol] + H2O [cytosol] → ADP [cytosol] + estrone-glucuronide [extracellular] + H+ [cytosol] + Pi [cytosol]
   Genes: ABCC3

1812. MAR07967
   androsterone-glucuronide [cytosol] + ATP [cytosol] + H2O [cytosol] → ADP [cytosol] + androsterone-glucuronide [extracellular] + H+ [cytosol] + Pi [cytosol]
   Genes: ABCC1

1813. MAR07975
   5alpha-dihydrotestosterone-sulfate [cytosol] ⇌ 5alpha-dihydrotestosterone-sulfate [extracellular]

1814. MAR07979
   testosterone sulfate [cytosol] ⇌ testosterone sulfate [extracellular]

1815. MAR07982
   ATP [cytosol] + etiocholan-3alpha-ol-17-one 3-glucuronide [cytosol] + H2O [cytosol] → ADP [cytosol] + etiocholan-3alpha-ol-17-one 3-glucuronide [extracellular] + H+ [cytosol] + Pi [cytosol]
   Genes: ABCC1

1816. MAR07986
   16-glucuronide-estriol [cytosol] + ATP [cytosol] + H2O [cytosol] → 16-glucuronide-estriol [extracellular] + ADP [cytosol] + H+ [cytosol] + Pi [cytosol]
   Genes: ABCC1

1817. MAR07990
   5alpha-dihydrotestosterone-glucuronide [cytosol] + ATP [cytosol] + H2O [cytosol] → 5alpha-dihydrotestosterone-glucuronide [extracellular] + ADP [cytosol] + H+ [cytosol] + Pi [cytosol]
   Genes: ABCC1

1818. MAR07994
   vitamin D2 [cytosol] ⇌ vitamin D2 [extracellular]

1819. MAR07997
   25-hydroxyvitamin D2 [cytosol] ⇌ 25-hydroxyvitamin D2 [extracellular]

1820. MAR08010
   calcidiol [cytosol] ⇌ calcidiol [extracellular]

1821. MAR08023
   [protein]-L-lysine [cytosol] ⇌ [protein]-L-lysine [extracellular]

1822. Peptide (Lysine) Nuclear Transport via Diffusion, EC 3.1.4.17
   [protein]-L-lysine [extracellular] ⇌ [protein]-L-lysine [nucleus]

1823. MAR08024
   [protein]-L-lysine [cytosol] ⇌ [protein]-L-lysine [nucleus]

1824. MAR08031
   debrisoquin [cytosol] ⇌ debrisoquin [extracellular]
   Genes: SLC22A2

1825. MAR08033
   4-hydroxy-debrisoquine [cytosol] ⇌ 4-hydroxy-debrisoquine [extracellular]

1826. MAR08035
   4-nitrocatechol [cytosol] ⇌ 4-nitrocatechol [extracellular]

1827. MAR08039
   coumarin [cytosol] ⇌ coumarin [extracellular]

1828. MAR08041
   umbelliferone [cytosol] ⇌ umbelliferone [extracellular]

1829. MAR08042
   antipyrine [cytosol] ⇌ antipyrine [extracellular]

1830. MAR08044
   edaravone [cytosol] ⇌ edaravone [extracellular]

1831. MAR08045
   omeprazole [cytosol] ⇌ omeprazole [extracellular]

1832. MAR08047
   5-hydroxy-omeprazole [cytosol] ⇌ 5-hydroxy-omeprazole [extracellular]

1833. MAR08048
   paclitaxel [cytosol] ⇌ paclitaxel [extracellular]

1834. MAR08050
   6-hydroxypaclitaxel [cytosol] ⇌ 6-hydroxypaclitaxel [extracellular]

1835. MAR08051
   tolbutamide [cytosol] ⇌ tolbutamide [extracellular]

1836. MAR08053
   4-hydroxy-tolbutamide [cytosol] ⇌ 4-hydroxy-tolbutamide [extracellular]

1837. MAR08054
   nifedipine [cytosol] ⇌ nifedipine [extracellular]

1838. MAR08056
   hydroxy-nifedipine [cytosol] ⇌ hydroxy-nifedipine [extracellular]

1839. MAR08057
   ebastine [cytosol] ⇌ ebastine [extracellular]

1840. MAR08061
   hydroxylated-ebastine [cytosol] ⇌ hydroxylated-ebastine [extracellular]

1841. MAR08073
   deoxyribose [cytosol] ⇌ deoxyribose [extracellular]

1842. MAR08079
   2-methylcitrate [cytosol] ⇌ 2-methylcitrate [extracellular]

1843. MAR08080
   3,4-dihydroxyphenylethyleneglycol [cytosol] ⇌ 3,4-dihydroxyphenylethyleneglycol [extracellular]

1844. MAR08095
   norepinephrine sulfate [cytosol] → norepinephrine sulfate [extracellular]

1845. MAR08101
   4-nitrophenyl-sulfate [cytosol] ⇌ 4-nitrophenyl-sulfate [extracellular]

1846. MAR08103
   4-pyridoxate [cytosol] + ATP [cytosol] + H2O [cytosol] → 4-pyridoxate [extracellular] + ADP [cytosol] + H+ [cytosol] + Pi [cytosol]

1847. MAR08104
   5-alpha-dihydrotestosterone [cytosol] ⇌ 5-alpha-dihydrotestosterone [extracellular]

1848. MAR08154
   gal-glcnac-gal-globoside [cytosol] ⇌ gal-glcnac-gal-globoside [extracellular]

1849. MAR08158
   sialyl(1,3)-sialyl(2,6)-galactosylgloboside [cytosol] ⇌ sialyl(1,3)-sialyl(2,6)-galactosylgloboside [extracellular]

1850. MAR08161
   sialyl(2,3)-sialyl(2,6)-galactosylgloboside [cytosol] ⇌ sialyl(2,3)-sialyl(2,6)-galactosylgloboside [extracellular]

1851. MAR08164
   disialylgalactosylgloboside [cytosol] ⇌ disialylgalactosylgloboside [extracellular]

1852. MAR08214
   digalactosylceramidesulfate [cytosol] ⇌ digalactosylceramidesulfate [extracellular]

1853. MAR08223
   fucosyl-galactosylgloboside [cytosol] ⇌ fucosyl-galactosylgloboside [extracellular]

1854. MAR08225
   acetyl-CoA [cytosol] ⇌ acetyl-CoA [Golgi apparatus]
   Genes: SLC33A1

1855. MAR08229
   9-O-acetylated-GD3 [cytosol] ⇌ 9-O-acetylated-GD3 [extracellular]

1856. MAR08231
   9-O-acetylated-GT3 [cytosol] ⇌ 9-O-acetylated-GT3 [extracellular]

1857. MAR08240
   sphinganine-1-phosphate [cytosol] ⇌ sphinganine-1-phosphate [extracellular]

1858. MAR08247
   sphingosylphosphorylcholine [cytosol] ⇌ sphingosylphosphorylcholine [extracellular]

1859. MAR08253
   galgalgalthcrm heparan sulfate [cytosol] ⇌ galgalgalthcrm heparan sulfate [extracellular]

1860. MAR08266
   fucacgalfucgalacglcgalgluside heparan sulfate [cytosol] ⇌ fucacgalfucgalacglcgalgluside heparan sulfate [extracellular]

1861. MAR08270
   fucgalfucgalacglcgalgluside heparan sulfate [cytosol] ⇌ fucgalfucgalacglcgalgluside heparan sulfate [extracellular]

1862. MAR08273
   glycolipid [cytosol] ⇌ glycolipid [extracellular]

1863. MAR08283
   galfuc12gal14acglcgalgluside heparan sulfate [cytosol] ⇌ galfuc12gal14acglcgalgluside heparan sulfate [extracellular]

1864. MAR08290
   type III A glycolipid [cytosol] ⇌ type III A glycolipid [extracellular]

1865. MAR08297
   type IIIAb [cytosol] ⇌ type IIIAb [extracellular]

1866. MAR08300
   galfucgalacglcgal14acglcgalgluside heparan sulfate [cytosol] ⇌ galfucgalacglcgal14acglcgalgluside heparan sulfate [extracellular]

1867. MAR08304
   galgalfucfucgalacglcgalacglcgal14acglcgalgluside heparan sulfate [cytosol] ⇌ galgalfucfucgalacglcgalacglcgal14acglcgalgluside heparan sulfate [extracellular]

1868. MAR08311
   fucfucfucgalacglc13galacglcgal14acglcgalgluside heparan sulfate [cytosol] ⇌ fucfucfucgalacglc13galacglcgal14acglcgalgluside heparan sulfate [extracellular]

1869. MAR08313
   fucfuc132galacglcgal14acglcgalgluside heparan sulfate [cytosol] ⇌ fucfuc132galacglcgal14acglcgalgluside heparan sulfate [extracellular]

1870. MAR08315
   fucfucfucgalacglcgal14acglcgalgluside heparan sulfate [cytosol] ⇌ fucfucfucgalacglcgal14acglcgalgluside heparan sulfate [extracellular]

1871. MAR08321
   IV3Neu5Ac,III4Fuc-Lc4Cer [cytosol] ⇌ IV3Neu5Ac,III4Fuc-Lc4Cer [extracellular]

1872. MAR08324
   lacto-N-fucopentaosyl-III-ceramide [cytosol] ⇌ lacto-N-fucopentaosyl-III-ceramide [extracellular]

1873. MAR08329
   3,8-LD1 [cytosol] ⇌ 3,8-LD1 [extracellular]

1874. MAR08336
   III3Fuc-nLc6Cer [cytosol] ⇌ III3Fuc-nLc6Cer [extracellular]

1875. MAR08339
   VI3NeuAc-nLc6Cer [cytosol] ⇌ VI3NeuAc-nLc6Cer [extracellular]

1876. MAR08340
   L-arabinose [cytosol] ⇌ L-arabinose [extracellular]

1877. MAR08343
   L-arabitol [cytosol] → L-arabitol [extracellular]

1878. MAR08374
   chitin-component [cytosol] ⇌ chitin-component [extracellular]

1879. MAR08408
   H2O2 [cytosol] ⇌ H2O2 [extracellular]

1880. MAR08420
   2,6-dimethylheptanoyl-carnitine [cytosol] ⇌ 2,6-dimethylheptanoyl-carnitine [extracellular]

1881. MAR08520
   1-alkyl-2-lysoglycerol-3-phosphocholine [cytosol] ⇌ 1-alkyl-2-lysoglycerol-3-phosphocholine [extracellular]

1882. MAR08536
   tyramine-O-sulfate [cytosol] → tyramine-O-sulfate [extracellular]

1883. MAR08567
   maltodecaose [cytosol] ⇌ maltodecaose [extracellular]

1884. MAR08586
   maltose [cytosol] ⇌ maltose [extracellular]
   Genes: SLC2A3

1885. MAR08593
   androsterone [cytosol] ⇌ androsterone [extracellular]

1886. MAR08595
   limonene [cytosol] ⇌ limonene [extracellular]

1887. MAR08597
   (-)-trans-carveol [cytosol] ⇌ (-)-trans-carveol [extracellular]

1888. MAR08599
   perillyl alcohol [cytosol] ⇌ perillyl alcohol [extracellular]

1889. MAR08600
   (+)-alpha-pinene [cytosol] ⇌ (+)-alpha-pinene [extracellular]

1890. MAR08602
   alpha-pinene-oxide [cytosol] ⇌ alpha-pinene-oxide [extracellular]

1891. MAR08612
   aquacob(III)alamin [extracellular] → aquacob(III)alamin [cytosol]

1892. MAR08636
   cytosine [cytosol] ⇌ cytosine [extracellular]
   Genes: SLC29A2

1893. MAR08678
   cortisol [cytosol] ⇌ cortisol [extracellular]

1894. MAR08679
   corticosterone [cytosol] ⇌ corticosterone [extracellular]

1895. MAR08686
   3-mercaptolactate-cysteine-disulfide [cytosol] → 3-mercaptolactate-cysteine-disulfide [extracellular]

1896. MAR08696
   beta-carotene [cytosol] ⇌ beta-carotene [extracellular]

1897. MAR08723
   dopamine-3-O-sulfate [cytosol] → dopamine-3-O-sulfate [extracellular]

1898. MAR08732
   3 Na+ [extracellular] + selenate [extracellular] → 3 Na+ [cytosol] + selenate [cytosol]
   Genes: SLC13A1

1899. MAR08760
   D-tagatose [extracellular] → D-tagatose [cytosol]
   Evidence: PMID 33715524

1900. MAR08797
   phenylacetylglutamine [cytosol] ⇌ phenylacetylglutamine [extracellular]

1901. MAR08846
   dehydroascorbic acid [cytosol] ⇌ dehydroascorbic acid [extracellular]
   Genes: SLC2A3 or SLC2A1 or SLC2A4

1902. MAR08849
   3,5,3-triiodothyronine-4-sulfate [cytosol] → 3,5,3-triiodothyronine-4-sulfate [extracellular]

1903. MAR08850
   ATP [cytosol] + H2O [cytosol] + testosterone glucuronide [cytosol] → ADP [cytosol] + H+ [cytosol] + Pi [cytosol] + testosterone glucuronide [extracellular]
   Genes: ABCC1

1904. MAR08852
   testosterone [cytosol] ⇌ testosterone [extracellular]

1905. MAR08853
   3 Na+ [extracellular] + thiosulfate [extracellular] → 3 Na+ [cytosol] + thiosulfate [cytosol]
   Genes: SLC13A1

1906. MAR08854
   thromboxane A2 [cytosol] ⇌ thromboxane A2 [extracellular]

1907. MAR08863
   12-hydroxydodecanoic acid [cytosol] ⇌ 12-hydroxydodecanoic acid [extracellular]

1908. MAR08864
   14-hydroxytetradecanoic acid [cytosol] ⇌ 14-hydroxytetradecanoic acid [extracellular]

1909. MAR08865
   16-hydroxyhexadecanoic acid [cytosol] ⇌ 16-hydroxyhexadecanoic acid [extracellular]

1910. MAR08866
   19-hydroxytestosterone [cytosol] ⇌ 19-hydroxytestosterone [extracellular]

1911. MAR08869
   aflatoxin B1-exo-8,9-epoxide [cytosol] ⇌ aflatoxin B1-exo-8,9-epoxide [extracellular]

1912. MAR08870
   estradiol-17beta [cytosol] ⇌ estradiol-17beta [extracellular]

1913. MAR08873
   IV3NeuAc,III3Fuc-nLc4Cer [cytosol] ⇌ IV3NeuAc,III3Fuc-nLc4Cer [extracellular]

1914. MAR08878
   globoside [cytosol] ⇌ globoside [extracellular]

1915. MAR08881
   GD1beta [cytosol] ⇌ GD1beta [extracellular]

1916. MAR08883
   GD1c [cytosol] ⇌ GD1c [extracellular]

1917. MAR08889
   betaine [extracellular] + 2 Na+ [extracellular] → betaine [cytosol] + 2 Na+ [cytosol]
   Genes: SLC6A12

1918. MAR08892, EC 3.6.3.10
   ATP [cytosol] + H2O [cytosol] + K+ [extracellular] → ADP [cytosol] + H+ [cytosol] + K+ [cytosol] + Pi [cytosol]
   Genes: (ATP4A and ATP4B) or (ATP12A and ATP4B)

1919. MAR08893
   glycerate [cytosol] → glycerate [extracellular]

1920. MAR08896
   GP1calpha [cytosol] ⇌ GP1calpha [extracellular]

1921. MAR08898
   GP1c [cytosol] ⇌ GP1c [extracellular]

1922. MAR08899
   GQ1balpha [cytosol] ⇌ GQ1balpha [extracellular]

1923. MAR08901
   GQ1b [cytosol] ⇌ GQ1b [extracellular]

1924. MAR08903
   GT1a [cytosol] ⇌ GT1a [extracellular]

1925. MAR08905
   4-hydroxy-17beta-estradiol [cytosol] ⇌ 4-hydroxy-17beta-estradiol [extracellular]

1926. MAR08907
   4-hydroxyphenylacetate [cytosol] ⇌ 4-hydroxyphenylacetate [extracellular]

1927. MAR08913
   lactose [Golgi apparatus] → lactose [cytosol]

1928. MAR08763
   lactose [cytosol] ⇌ lactose [lysosome]

1929. MAR08925
   Na+ [extracellular] + NH3 [cytosol] → Na+ [cytosol] + NH3 [extracellular]
   Genes: SLC9A3 or SLC9A1 or SLC9A2

1930. MAR08927
   (1R,2S)-naphthalene 1,2-oxide [cytosol] ⇌ (1R,2S)-naphthalene 1,2-oxide [extracellular]

1931. MAR08931
   progesterone [cytosol] ⇌ progesterone [extracellular]

1932. MAR09173
   XTP [cytosol] ⇌ XTP [extracellular]

1933. MAR09175
   itaconate [cytosol] ⇌ itaconate [extracellular]

1934. MAR09176
   estriol [cytosol] ⇌ estriol [extracellular]

1935. MAR09182
   D-arginine [cytosol] ⇌ D-arginine [extracellular]

1936. MAR09183
   ADP-glucose [cytosol] ⇌ ADP-glucose [extracellular]

1937. MAR09184
   ADP-mannose [cytosol] ⇌ ADP-mannose [extracellular]

1938. MAR09185
   D-ribulose [cytosol] ⇌ D-ribulose [extracellular]

1939. MAR09187
   glucose-1,6-bisphosphate [cytosol] ⇌ glucose-1,6-bisphosphate [extracellular]

1940. MAR09188
   hyodeoxycholate [cytosol] ⇌ hyodeoxycholate [extracellular]

1941. MAR09189
   glycodeoxycholate [cytosol] ⇌ glycodeoxycholate [extracellular]

1942. MAR09193
   agmatine [cytosol] ⇌ agmatine [extracellular]
   Genes: SLC22A2

1943. MAR09196
   Fe3+ [extracellular] → Fe3+ [cytosol]
   Genes: HEPH or SLC40A1

1944. MAR09608
   lipoic acid [extracellular] + 2 Na+ [extracellular] → lipoic acid [cytosol] + 2 Na+ [cytosol]
   Genes: SLC5A6
   Evidence: PMID 9516450, 10329687, 15561972

1945. MAR09610
   Na+ [extracellular] + succinate [extracellular] → Na+ [cytosol] + succinate [cytosol]
   Genes: SLC13A2

1946. MAR09636
   L-iduronic acid [cytosol] → L-iduronic acid [extracellular]

1947. MAR09637
   5-deoxyadenosine [cytosol] ⇌ 5-deoxyadenosine [extracellular]

1948. MAR09638
   4-aminobutanal [cytosol] ⇌ 4-aminobutanal [extracellular]

1949. MAR09639
   alloxan [cytosol] ⇌ alloxan [extracellular]

1950. MAR09641
   sphingosine [cytosol] ⇌ sphingosine [extracellular]

1951. MAR09642
   ADP-ribose-2-phosphate [cytosol] ⇌ ADP-ribose-2-phosphate [extracellular]

1952. MAR09643
   G00040 [cytosol] ⇌ G00040 [extracellular]

1953. MAR09644
   G00079 [cytosol] ⇌ G00079 [extracellular]

1954. MAR09645
   G00082 [cytosol] ⇌ G00082 [extracellular]

1955. MAR09647
   V3(NeuAc)2-Gb5Cer [cytosol] ⇌ V3(NeuAc)2-Gb5Cer [extracellular]

1956. MAR09651
   G00086 [cytosol] ⇌ G00086 [extracellular]

1957. MAR09652
   homovanillate [cytosol] → homovanillate [extracellular]

1958. MAR09656
   4-hydroxyretinoic acid [cytosol] ⇌ 4-hydroxyretinoic acid [extracellular]

1959. MAR09657
   3-deoxy-D-glycero-D-galacto-2-nonulosonic acid [cytosol] ⇌ 3-deoxy-D-glycero-D-galacto-2-nonulosonic acid [extracellular]

1960. MAR09659
   eumelanin [cytosol] ⇌ eumelanin [extracellular]

1961. MAR09720
   dolichol [cytosol] → dolichol [extracellular]

1962. MAR09728
   glycogen [cytosol] ⇌ glycogen [extracellular]

1963. MAR04312
   D-glucitol [cytosol] ⇌ D-glucitol [extracellular]
   Genes: ARCN1 or COPE or COPB1 or COPG2 or COPG1 or COPB2

1964. MAR08430
   creatine-phosphate [mitochondria] → creatine-phosphate [cytosol]

1965. Transport of Creatine Phosphate, Extracellular (Assumed Diffusion)
   creatine-phosphate [cytosol] ⇌ creatine-phosphate [extracellular]

1966. MAR08070
   (S)-3-sulfolactate [mitochondria] → (S)-3-sulfolactate [cytosol]

1967. MAR08071
   (S)-3-sulfolactate [cytosol] → (S)-3-sulfolactate [extracellular]

1968. MAR09015
   SAM [cytosol] → SAM [mitochondria]
   Genes: SLC25A26
   Evidence: PMID 14674884

1969. MAR09020
   FAD [cytosol] → FAD [mitochondria]
   Genes: SLC25A32
   Evidence: PMID 32166001

1970. MAR00166
   pentanoyl-CoA [cytosol] ⇌ pentanoyl-CoA [mitochondria]

1971. MAR00172
   heptanoyl-CoA [cytosol] ⇌ heptanoyl-CoA [mitochondria]

1972. MAR00175
   octanoyl-CoA [cytosol] ⇌ octanoyl-CoA [mitochondria]

1973. MAR00178
   nonanoyl-CoA [cytosol] ⇌ nonanoyl-CoA [mitochondria]

1974. MAR00182
   decanoyl-CoA [cytosol] ⇌ decanoyl-CoA [mitochondria]

1975. MAR00185
   undecanoyl-CoA [cytosol] ⇌ undecanoyl-CoA [mitochondria]

1976. MAR00578
   acyl-CoA pool [cytosol] → acyl-CoA pool [mitochondria]
   Evidence: PMID 1550861

1977. MAR00587
   CL pool [cytosol] ⇌ CL pool [mitochondria]

1978. MAR00962
   5(S)-HPETE [cytosol] ⇌ 5(S)-HPETE [mitochondria]

1979. MAR01145
   5-oxo-6-trans-LTB4 [cytosol] ⇌ 5-oxo-6-trans-LTB4 [mitochondria]

1980. MAR01173
   3-oxo-10(R)-hydroxy-octadeca-(6E,8E,12Z)-trienoate [cytosol] ⇌ 3-oxo-10(R)-hydroxy-octadeca-(6E,8E,12Z)-trienoate [mitochondria]

1981. MAR01187
   5-oxo-(6E)-12-epi-LTB4 [cytosol] ⇌ 5-oxo-(6E)-12-epi-LTB4 [mitochondria]

1982. MAR01215
   3-oxo-10(S)-hydroxy-octadeca-(6E,8E,12Z)-trienoate [cytosol] ⇌ 3-oxo-10(S)-hydroxy-octadeca-(6E,8E,12Z)-trienoate [mitochondria]